Amino Acid Metabolism in an organism or community that the file does not name
Subsystem of Pan_Lac_Representatives-Multi (Chrats-Melkonian/mi_cheese), a genome-scale metabolic model of an organism or community that the file does not name. It holds 28 reactions and 20 genes.

1. 2-oxoisovalerate dehydrogenase (acylating; 3-methyl-2-oxobutanoate), EC 1.2.1.25
   3-Methyl-2-oxobutanoate [C_c] + NAD+ [cytosol] + CoA [C_c] → CO2 [cytosol] + Isobutyryl-CoA [C_c] + NADH [cytosol]
   Genes: OG241_CHCC3053_04741 and OG439_CHCC12001_01754 and OG218_CHCC3370_00606 and OG169_CHCC11547_00640 Closed in the default model.

2. Isobutyryl phosphotransacetylase
   Phosphate [cytosol] + Isobutyryl-CoA [C_c] → Isobutyryl phosphate [C_c] + CoA [C_c]
   Genes: OG242_NP_267815.1

3. Isobutyryl p acyl kinase
   Isobutyryl phosphate + ADP → 2 methylpropanoic acid + ATP  (C_c)
   Genes: unknown gene or OG2501_CHCC4421_02023

4. Threonyl tRNA synthetase
   L-Threonine [cytosol] + TRNA(Thr) [C_c] + ATP [C_c] → Diphosphate [C_c] + L-Threonyl-tRNA(Thr) [C_c] + H+ [C_c] + AMP [C_c]
   Genes: OG141_CHCC3053_06000

5. Aspartate transaminase
   L-Cysteine [C_c] + 2-Oxoglutarate [cytosol] + H+ [C_c] ⇌ L-Glutamate [C_c] + Mercaptopyruvate [C_c]
   Genes: OG528_CHCC6052_02342

6. Aspartate transaminase
   4-Hydroxy-L-glutamate [C_c] + 2-Oxoglutarate [cytosol] ⇌ L-Glutamate [C_c] + D 4 Hydroxy 2 oxoglutarate [C_c]
   Genes: OG528_CHCC6052_02342

7. Phenylalanine transaminase, EC 2.6.1.1, 2.6.1.42, 2.6.1.5, 2.6.1.57, 2.6.1.58, 2.6.1.9
   2-Oxoglutarate [cytosol] + L-Phenylalanine [C_c] ⇌ L-Glutamate [C_c] + Phenylpyruvate [C_c]
   Genes: OG1689_CHCC11877_01769

8. Leucine transaminase, EC 2.6.1.42, 2.6.1.6, 2.6.1.67
   L-Leucine [C_c] + 2-Oxoglutarate [cytosol] ⇌ L-Glutamate [C_c] + 4-Methyl-2-oxopentanoate [cytosol]
   Genes: OG579_CHCC12001_01602

9. 2-oxoisovalerate dehydrogenase (acylating; 4-methyl-2-oxopentaoate), EC 1.2.1.-, 1.2.1.25
   4-Methyl-2-oxopentanoate [cytosol] + NAD+ [cytosol] + CoA [C_c] → CO2 [cytosol] + Isovaleryl-CoA [C_c] + NADH [cytosol]
   Genes: OG241_CHCC3053_04741 and OG439_CHCC12001_01754 and OG218_CHCC3370_00606 and OG169_CHCC11547_00640 Closed in the default model.

10. Isovaleryl coa phosphotransacetylation
   Phosphate [cytosol] + Isovaleryl-CoA [C_c] → CoA [C_c] + Isovaleryl phosphate [C_c]
   Genes: OG242_NP_267815.1

11. Isovaleryl p acyl kinase
   ADP + Isovaleryl phosphate → 3 methylbutanoic acid + ATP  (C_c)
   Genes: unknown gene or OG2501_CHCC4421_02023

12. L 2 hydroxyisocaproate dehydrogenase
   4-Methyl-2-oxopentanoate [cytosol] + H+ [C_c] + NADH [cytosol] ⇌ NAD+ [cytosol] + L 2 hydroxyisocaproate [C_c]
   Genes: OG65_CHCC3027_02308

13. Tyrosine transaminase, EC 2.6.1.1, 2.6.1.5, 2.6.1.57, 2.6.1.9
   2-Oxoglutarate [cytosol] + L-Tyrosine [C_c] ⇌ L-Glutamate [C_c] + 3-(4-Hydroxyphenyl)pyruvate [C_c]
   Genes: OG531_CHCC12076_01973 or OG528_CHCC6052_02342

14. Tyrosine transaminase, EC 2.6.1.1, 2.6.1.5, 2.6.1.57, 2.6.1.9
   2-Oxoglutarate [cytosol] + L-Tyrosine [C_c] ⇌ L-Glutamate [C_c] + 3-(4-Hydroxyphenyl)pyruvate [C_c]
   Genes: OG1689_CHCC11877_01769

15. Phenylalanine transaminase, EC 2.6.1.1, 2.6.1.42, 2.6.1.5, 2.6.1.57, 2.6.1.58, 2.6.1.9
   2-Oxoglutarate [cytosol] + L-Phenylalanine [C_c] ⇌ L-Glutamate [C_c] + Phenylpyruvate [C_c]
   Genes: OG531_CHCC12076_01973 or OG528_CHCC6052_02342

16. Phenylpyruvate decarboxylase, EC 4.1.1.-, 4.1.1.43, 4.1.4.3
   H+ [C_c] + Phenylpyruvate [C_c] → CO2 [cytosol] + Phenylacetaldehyde [C_c]
   Genes: OG4335_CHCC5614_01522

17. Aspartyl tRNA synthetase
   L-Aspartate + ATP + TRNA(Asp) → Diphosphate + L-Aspartyl-tRNA(Asp) + H+ + AMP  (C_c)
   Genes: OG146_CHCC3053_05587

18. Imidazoleglycerol phosphate dehydratase, EC 4.2.1.19
   H+ + D-erythro-1-(Imidazol-4-yl)glycerol 3-phosphate → H2O + 3-(Imidazol-4-yl)-2-oxopropyl phosphate  (C_c)
   Genes: OG1188_CHCC11806_00277

19. O acetylhomoserine  thiol  lyase, EC 2.5.1.49
   O Acetyl L homoserine [C_c] + Hydrogen sulfide [C_c] ⇌ Acetate [C_c] + H+ [C_c] + L-Homocysteine [cytosol]
   Genes: OG1462_CHCC3053_05925

20. Tyrosyl tRNA synthetase
   TRNA(Tyr) + ATP + L-Tyrosine → Diphosphate + L-Tyrosyl-tRNA(Tyr) + H+ + AMP  (C_c)
   Genes: OG510_CHCC4421_01314

21. Tryptophanyl tRNA synthetase
   L-Tryptophan + TRNA(Trp) + ATP → Diphosphate + L-Tryptophanyl-tRNA(Trp) + H+ + AMP  (C_c)
   Genes: OG230_CHCC3053_02300

22. 2 hydroxy 3 methylpentanoate dehydrogenase
   H+ [C_c] + NADH [cytosol] + (S)-3-Methyl-2-oxopentanoate [C_c] ⇌ 2 hydroxy 3 methyl pentanoate [C_c] + NAD+ [cytosol]
   Genes: OG65_CHCC3027_02308

23. L alanine reversible transport via proton symport
   L-Alanine [C_e] + H+ [C_e] ⇌ H+ [C_c] + L-Alanine [cytosol]
   Genes: unknown gene or OG15_CHCC3027_01266

24. 2-oxoisovalerate dehydrogenase (acylating; 3-methyl-2-oxopentanoate), EC 1.2.1.-, 1.2.1.25
   NAD+ [cytosol] + CoA [C_c] + (S)-3-Methyl-2-oxopentanoate [C_c] → CO2 [cytosol] + 2-Methylbutanoyl-CoA [C_c] + NADH [cytosol]
   Genes: OG241_CHCC3053_04741 and OG439_CHCC12001_01754 and OG218_CHCC3370_00606 and OG169_CHCC11547_00640 Closed in the default model.

25. 2 oxobutanoyl coa phosphotransacetylation
   Phosphate [cytosol] + 2-Methylbutanoyl-CoA [C_c] → CoA [C_c] + 2 methylbutanoyl p [C_c]
   Genes: OG242_NP_267815.1

26. 2 methylbutanoyl p acyl kinase
   2 methylbutanoyl p + ADP → 2 methyl butanoic acid + ATP  (C_c)
   Genes: unknown gene or OG2501_CHCC4421_02023

27. 2 hydroxy 3 methylbutanoate dehydrogenase
   3-Methyl-2-oxobutanoate [C_c] + H+ [C_c] + NADH [cytosol] ⇌ NAD+ [cytosol] + 2 hydroxy 3 methyl butanoate [C_c]
   Genes: OG65_CHCC3027_02308

28. Leucyl tRNA synthetase
   L-Leucine + ATP + TRNA(Leu) → Diphosphate + L-Leucyl-tRNA(Leu) + H+ + AMP  (C_c)
   Genes: OG126_CHCC2289_01707